One subsystem of AGORA2 Escherichia coli DEC13E, a genome-scale metabolic model of Escherichia coli DEC13E, version 2.01: 26 reactions and 37 genes.

reaction | equation | compartment | EC | gene rule | PMID
aconitase (half-reaction A, Citrate hydro-lyase) | Citrate ⇌ cis-Aconitate + Water | cytosol | 4.2.1.3 | BD77_RS21845 or (BD77_RS15635 and BD77_RS15635) | -
aconitase (half-reaction B, Isocitrate hydro-lyase) | cis-Aconitate + Water ⇌ Isocitrate | cytosol | 4.2.1.3 | BD77_RS21845 or (BD77_RS15635 and BD77_RS15635) | -
isocitrate dehydrogenase NAD irreversible | Isocitrate + Nicotinamide adenine dinucleotide → 2-Oxoglutarate + Carbon dioxide + Nicotinamide adenine dinucleotide - reduced | cytosol | - | - | -
2-oxoglutarate dehydrogenase | 2-Oxoglutarate + proton + Thiamine diphosphate → 3-Carboxy-1-hydroxypropyl-ThPP + Carbon dioxide | cytosol | 1.2.4.2 | 868200.3.134_13.peg or 868200.3.711_11.peg or 868200.3.712_12.peg | -
3-Carboxy-1-hydroxypropyl-ThPP:lipoamide | 3-Carboxy-1-hydroxypropyl-ThPP + lipoamide ⇌ S-Succinyldihydrolipoamide + Thiamine diphosphate | cytosol | 1.2.4.2 | 868200.3.134_13.peg or 868200.3.711_11.peg or 868200.3.712_12.peg | -
Isocitrate Dehydrogenase (NADP) | Isocitrate + Nicotinamide adenine dinucleotide phosphate → 2-Oxoglutarate + Carbon dioxide + Nicotinamide adenine dinucleotide phosphate - reduced | cytosol | 1.1.1.42 | 868200.3.1347_7.peg | -
Isocitrate lyase | Isocitrate → glyoxylate + Succinate | cytosol | 4.1.3.1 | 868200.3.4456_41.peg | -
succinate dehydrogenase | Flavin adenine dinucleotide oxidized + Succinate → Flavin adenine dinucleotide reduced + Fumarate | cytosol | - | - | -
fumarate reductase | Fumarate + Menaquinol 8 → Menaquinone 8 + Succinate | cytosol | 1.3.99.1 | 868200.3.4626_26.peg or 868200.3.4627_24.peg | -
Malate dehydrogenase (menaquinone 8 as acceptor) | L-malate + Menaquinone 8 → Menaquinol 8 + Oxaloacetate | cytosol | 1.1.5.4 | 868200.3.2519_40.peg | -
Malate Dehydrogenase | L-malate + Nicotinamide adenine dinucleotide ⇌ proton + Nicotinamide adenine dinucleotide - reduced + Oxaloacetate | cytosol | 1.1.1.299, 1.1.1.37 | 868200.3.3654_38.peg | -
ITP oxaloacetate carboxy lyase adding ITP phosphoenolpyruvate forming, irreversible | ITP(3-) + Oxaloacetate → Carbon dioxide + IDP(3-) + Phosphoenolpyruvate | cytosol | - | BD77_RS03820 or WP_000050145.1 | -
Oxaloacetate synthase, reversible | Citrate + Coenzyme A + proton ⇌ Acetyl-CoA + Water + Oxaloacetate | cytosol | 2.3.3.1, 2.3.3.3, 4.1.3.7 | 868200.3.705.peg | -
phosphoenolpyruvate carboxykinase | ATP + Oxaloacetate → ADP + Carbon dioxide + Phosphoenolpyruvate | cytosol | 4.1.1.49 | BD77_RS05000 | -
succinate dehydrogenase (irreversible) (menaquinone8) | Menaquinone 8 + Succinate → Fumarate + Menaquinol 8 | cytosol | - | 868200.3.707_29.peg or 868200.3.708_33.peg | -
fumarate reductase | 2-Demethylmenaquinol 8 + Fumarate → 2-Demethylmenaquinone 8 + Succinate | cytosol | 1.3.99.1 | 868200.3.4626_26.peg or 868200.3.4627_24.peg | -
succinate dehydrogenase (irreversible) | Ubiquinone-8 + Succinate → Fumarate + Ubiquinol-8 | cytosol | 1.3.5.2 | 868200.3.707_29.peg or 868200.3.708_33.peg | -
fumarate reductase | Fumarate + Ubiquinol-8 → Ubiquinone-8 + Succinate | cytosol | 1.3.99.1 | - | -
succinyl-CoA synthetase (ADP-forming) | ATP + Coenzyme A + Succinate ⇌ ADP + hydrogenphosphate + Succinyl-CoA | cytosol | 6.2.1.5 | 868200.3.713_21.peg or 868200.3.714_20.peg | -
succinyl-CoA:enzyme N6-(dihydrolipoyl)lysine S-succinyltransferase, irreversible | dihydrolipoamide + Succinyl-CoA → S-Succinyldihydrolipoamide + Coenzyme A | cytosol | - | 868200.3.134_13.peg or 868200.3.711_11.peg or 868200.3.712_12.peg | -
Fumarase | Fumarate + Water ⇌ L-malate | cytosol | 4.2.1.2 | 868200.3.1817_36.peg or 868200.3.1818_34.peg or 868200.3.4576_34.peg or 868200.3.4610_36.peg | -
(S)-Malate:FAD oxidoreductase, irreversible | Flavin adenine dinucleotide oxidized + L-malate → Flavin adenine dinucleotide reduced + Oxaloacetate | cytosol | - | BD77_RS10980 or WP_000758074.1 | -
Malate dehydrogenase (ubiquinone 8 as acceptor) | L-malate + Ubiquinone-8 → Oxaloacetate + Ubiquinol-8 | cytosol | 1.1.5.4 | 868200.3.2519_40.peg | -
malic enzyme (NAD) | L-malate + Nicotinamide adenine dinucleotide → Carbon dioxide + Nicotinamide adenine dinucleotide - reduced + Pyruvate | cytosol | 1.1.1.38 | BD77_RS14755 or WP_000433475.1 | -
Citrate Lyase | Citrate → Acetate + Oxaloacetate | cytosol | 4.1.3.6 | BD77_RS19610 or BD77_RS19615 or BD77_RS19605 | -
succinate dehyrdogenase | Flavin adenine dinucleotide reduced + Ubiquinone-8 ⇌ Flavin adenine dinucleotide oxidized + Ubiquinol-8 | cytosol | 1.3.99.1 | ((WP_000775540.1 or BD77_RS01105 or BD77_RS19140) and (BD77_RS01110 or BD77_RS19135)) or BD77_RS19150 or BD77_RS19145 | -

Subsystem: Citric acid cycle